Glycerophospholipid metabolism in an organism or community that the file does not name
Subsystem of AA2 (Toepfer-Lab/C7-maize-syncom), a genome-scale metabolic model of an organism or community that the file does not name. It holds 111 reactions and 23 genes.
The model file names no subsystems; reactions are grouped by the subsystem or pathway that their identifiers have in BiGG, VMH, KEGG or MetaCyc, so a group may be only a fragment of its pathway.

reaction | equation | compartment | EC | gene rule | PMID
2-acyl-glycerophospho-ethanolamine acyltransferase (n-C12:0) | 2-Acyl-sn-glycero-3-phosphoethanolamine (n-C12:0) + ATP + Dodecanoate (n-C12:0) -> AMP + Phosphatidylethanolamine (didodecanoyl, n-C12:0) + Diphosphate | cytosol | - | WP_079213233.1 | -
2-acyl-glycerophospho-ethanolamine acyltransferase (n-C18:0) | 2-Acyl-sn-glycero-3-phosphoethanolamine (n-C18:0) + ATP + Octadecanoate (n-C18:0) -> AMP + Phosphatidylethanolamine (dioctadecanoyl, n-C18:0) + Diphosphate | cytosol | 2.3.1.40 | WP_079213233.1 | -
2-acyl-glycerophospho-glycerol acyltransferase (n-C12:0) | 2-Acyl-sn-glycero-3-phosphoglycerol (n-C12:0) + ATP + Dodecanoate (n-C12:0) -> AMP + Phosphatidylglycerol (didodecanoyl, n-C12:0) + Diphosphate | cytosol | - | WP_079213233.1 | -
2-acyl-glycerophospho-glycerol acyltransferase (n-C14:1) | 2-Acyl-sn-glycero-3-phosphoglycerol (n-C14:1) + ATP + Tetradecenoate (n-C14:1) -> AMP + Phosphatidylglycerol (ditetradec-7-enoyl, n-C14:1) + Diphosphate | cytosol | - | WP_079213233.1 | -
2-acyl-glycerophospho-glycerol acyltransferase (n-C18:0) | 2-Acyl-sn-glycero-3-phosphoglycerol (n-C18:0) + ATP + Octadecanoate (n-C18:0) -> AMP + Phosphatidylglycerol (dioctadecanoyl, n-C18:0) + Diphosphate | cytosol | - | WP_079213233.1 | -
Acyl-(acyl carrier protein):phosphate acyltransferase (C14:0) | H+ + Myristoyl-ACP (n-C14:0ACP) + Phosphate -> Acyl carrier protein + Tetradecanoyl-phosphate (n-C14:0) | cytosol | - | WP_002963616.1 and WP_007874476.1 | -
Acylphosphatase (C14:0) | H2O + Tetradecanoyl-phosphate (n-C14:0) -> 2 H+ + Phosphate + Tetradecanoate (n-C14:0) | cytosol | - | - | -
2-acyl-glycerophospho-glycerol acyltransferase (n-C14:0) | 2-Acyl-sn-glycero-3-phosphoglycerol (n-C14:0) + ATP + Tetradecanoate (n-C14:0) -> AMP + Phosphatidylglycerol (ditetradecanoyl, n-C14:0) + Diphosphate | cytosol | - | WP_079213233.1 | -
Acyl-(acyl carrier protein):phosphate acyltransferase (C16:0) | H+ + Palmitoyl-ACP (n-C16:0ACP) + Phosphate -> Acyl carrier protein + Hexadecanoyl-phosphate (n-C16:0) | cytosol | - | WP_002963616.1 and WP_007874476.1 | -
Acyl-phosphate:glycerol-3-phosphate acyltransferase (C16:0) | Glycerol 3-phosphate + Hexadecanoyl-phosphate (n-C16:0) -> 1-hexadecanoyl-sn-glycerol 3-phosphate + H+ + Phosphate | cytosol | - | WP_007878647.1 | -
1-hexadecanoyl-sn-glycerol 3-phosphate O-acyltransferase (n-C16:0) | 1-hexadecanoyl-sn-glycerol 3-phosphate + Palmitoyl-ACP (n-C16:0ACP) -> Acyl carrier protein + 1,2-dihexadecanoyl-sn-glycerol 3-phosphate | cytosol | 2.3.1.51 | WP_079212397.1 or WP_079212521.1 | -
CDP-diacylglycerol synthetase (n-C16:0) | CTP + H+ + 1,2-dihexadecanoyl-sn-glycerol 3-phosphate -> CDP-1,2-dihexadecanoylglycerol + Diphosphate | cytosol | 2.7.7.41 | WP_007875204.1 or WP_079213234.1 | -
Phosphatidylglycerol synthase (n-C16:0) | CDP-1,2-dihexadecanoylglycerol + Glycerol 3-phosphate -> CMP + H+ + Phosphatidylglycerophosphate (dihexadecanoyl, n-C16:0) | cytosol | 2.7.8.5 | WP_007874352.1 | -
Phosphatidylglycerol phosphate phosphatase (n-C16:0) | H2O + Phosphatidylglycerophosphate (dihexadecanoyl, n-C16:0) -> Phosphatidylglycerol (dihexadecanoyl, n-C16:0) + Phosphate | cytosol | 3.1.3.27 | WP_007874395.1 | -
Phosphatidylserine syntase (n-C16:0) | CDP-1,2-dihexadecanoylglycerol + L-Serine -> CMP + H+ + Phosphatidylserine (dihexadecanoyl, n-C16:0) | cytosol | 2.7.8.8 | WP_079211577.1 | -
Phosphatidylserine decarboxylase (n-C16:0) | H+ + Phosphatidylserine (dihexadecanoyl, n-C16:0) -> CO2 + Phosphatidylethanolamine (dihexadecanoyl, n-C16:0) | cytosol | 4.1.1.65 | WP_007873795.1 | -
Phosphatidate phosphatase (n-C16:0) | H2O + 1,2-dihexadecanoyl-sn-glycerol 3-phosphate -> 1,2-Diacyl-sn-glycerol (dihexadecanoyl, n-C16:0) + Phosphate | cytosol | 3.1.3.4 | - | -
Diacylglycerol kinase (n-C16:0) | 1,2-Diacyl-sn-glycerol (dihexadecanoyl, n-C16:0) + ATP -> ADP + H+ + 1,2-dihexadecanoyl-sn-glycerol 3-phosphate | cytosol | 2.7.1.107 | WP_007874929.1 or WP_079211831.1 | -
Acyl-(acyl carrier protein):phosphate acyltransferase (C18:1) | H+ + Cis-octadec-11-enoyl-[acyl-carrier protein] (n-C18:1) + Phosphate -> Acyl carrier protein + Octadecanoyl-phosphate (n-C18:1) | cytosol | - | WP_002963616.1 and WP_007874476.1 | -
Acyl-phosphate:glycerol-3-phosphate acyltransferase (C18:1) | Glycerol 3-phosphate + Octadecanoyl-phosphate (n-C18:1) -> 1-octadec-11-enoyl-sn-glycerol 3-phosphate + H+ + Phosphate | cytosol | - | WP_007878647.1 | -
1-octadec-7-enoyl-sn-glycerol 3-phosphate O-acyltransferase (n-C18:1) | 1-octadec-11-enoyl-sn-glycerol 3-phosphate + Cis-octadec-11-enoyl-[acyl-carrier protein] (n-C18:1) -> Acyl carrier protein + 1,2-dioctadec-11-enoyl-sn-glycerol 3-phosphate | cytosol | 2.3.1.51 | WP_079212397.1 or WP_079212521.1 | -
CDP-diacylglycerol synthetase (n-C18:1) | CTP + H+ + 1,2-dioctadec-11-enoyl-sn-glycerol 3-phosphate -> CDP-1,2-dioctadec-11-enoylglycerol + Diphosphate | cytosol | 2.7.7.41 | WP_079213234.1 | -
Phosphatidylglycerol synthase (n-C18:1) | CDP-1,2-dioctadec-11-enoylglycerol + Glycerol 3-phosphate -> CMP + H+ + Phosphatidylglycerophosphate (dioctadec-11-enoyl, n-C18:1) | cytosol | 2.7.8.5 | WP_007874352.1 | -
Phosphatidylserine syntase (n-C18:1) | CDP-1,2-dioctadec-11-enoylglycerol + L-Serine -> CMP + H+ + Phosphatidylserine (dioctadec-11-enoyl, n-C18:1) | cytosol | 2.7.8.8 | - | -
Phosphatidylserine decarboxylase (n-C18:1) | H+ + Phosphatidylserine (dioctadec-11-enoyl, n-C18:1) -> CO2 + Phosphatidylethanolamine (dioctadec-11-enoyl, n-C18:1) | cytosol | 4.1.1.65 | WP_007873795.1 | -
Phosphatidate phosphatase (n-C18:1) | H2O + 1,2-dioctadec-11-enoyl-sn-glycerol 3-phosphate -> 1,2-Diacyl-sn-glycerol (dioctadec-11-enoyl, n-C18:1) + Phosphate | cytosol | - | - | -
Diacylglycerol kinase (n-C18:1) | 1,2-Diacyl-sn-glycerol (dioctadec-11-enoyl, n-C18:1) + ATP -> ADP + H+ + 1,2-dioctadec-11-enoyl-sn-glycerol 3-phosphate | cytosol | - | WP_007874929.1 | -
Aldose reductase (acetol) | Acetol cytosol + H+ + NADH -> (R)-Propane-1,2-diol + NAD+ | cytosol | - | WP_079213586.1 | -
Diacylglycerol kinase (n-C12:0) | 1,2-Diacyl-sn-glycerol (didodecanoyl, n-C12:0) + ATP -> ADP + H+ + 1,2-didodecanoyl-sn-glycerol 3-phosphate | cytosol | - | WP_007874929.1 | -
CDP-diacylglycerol synthetase (n-C12:0) | CTP + H+ + 1,2-didodecanoyl-sn-glycerol 3-phosphate -> CDP-1,2-didodecanoylglycerol + Diphosphate | cytosol | 2.7.7.41 | WP_079213234.1 | -
Phosphatidylglycerol synthase (n-C12:0) | CDP-1,2-didodecanoylglycerol + Glycerol 3-phosphate -> CMP + H+ + Phosphatidylglycerophosphate (didodecanoyl, n-C12:0) | cytosol | 2.7.8.5 | WP_007874352.1 | -
Diacylglycerol kinase (n-C14:0) | 1,2-Diacyl-sn-glycerol (ditetradecanoyl, n-C14:0) + ATP -> ADP + H+ + 1,2-ditetradecanoyl-sn-glycerol 3-phosphate | cytosol | - | WP_007874929.1 | -
CDP-diacylglycerol synthetase (n-C14:0) | CTP + H+ + 1,2-ditetradecanoyl-sn-glycerol 3-phosphate -> CDP-1,2-ditetradecanoylglycerol + Diphosphate | cytosol | 2.7.7.41 | WP_079213234.1 | -
Phosphatidylglycerol synthase (n-C14:0) | CDP-1,2-ditetradecanoylglycerol + Glycerol 3-phosphate -> CMP + H+ + Phosphatidylglycerophosphate (ditetradecanoyl, n-C14:0) | cytosol | - | WP_007874352.1 | -
Diacylglycerol kinase (n-C14:1) | 1,2-Diacyl-sn-glycerol (ditetradec-7-enoyl, n-C14:1) + ATP -> ADP + H+ + 1,2-ditetradec-7-enoyl-sn-glycerol 3-phosphate | cytosol | - | WP_007874929.1 | -
CDP-diacylglycerol synthetase (n-C14:1) | CTP + H+ + 1,2-ditetradec-7-enoyl-sn-glycerol 3-phosphate -> CDP-1,2-ditetradec-7-enoylglycerol + Diphosphate | cytosol | 2.7.7.41 | WP_079213234.1 | -
Phosphatidylglycerol synthase (n-C14:1) | CDP-1,2-ditetradec-7-enoylglycerol + Glycerol 3-phosphate -> CMP + H+ + Phosphatidylglycerophosphate (ditetradec-7-enoyl, n-C14:1) | cytosol | - | WP_007874352.1 | -
Diacylglycerol kinase (n-C16:1) | 1,2-Diacyl-sn-glycerol (dihexadec-9-enoyl, n-C16:1) + ATP -> ADP + H+ + 1,2-dihexadec-9-enoyl-sn-glycerol 3-phosphate | cytosol | - | WP_007874929.1 | -
CDP-diacylglycerol synthetase (n-C16:1) | CTP + H+ + 1,2-dihexadec-9-enoyl-sn-glycerol 3-phosphate -> CDP-1,2-dihexadec-9-enoylglycerol + Diphosphate | cytosol | 2.7.7.41 | WP_079213234.1 | -
Phosphatidylglycerol synthase (n-C16:1) | CDP-1,2-dihexadec-9-enoylglycerol + Glycerol 3-phosphate -> CMP + H+ + Phosphatidylglycerophosphate (dihexadec-9-enoyl, n-C16:1) | cytosol | 2.7.8.5 | WP_007874352.1 | -
Diacylglycerol kinase (n-C18:0) | 1,2-Diacyl-sn-glycerol (dioctadecanoyl, n-C18:0) + ATP -> ADP + H+ + 1,2-dioctadecanoyl-sn-glycerol 3-phosphate | cytosol | - | WP_007874929.1 | -
CDP-diacylglycerol synthetase (n-C18:0) | CTP + H+ + 1,2-dioctadecanoyl-sn-glycerol 3-phosphate -> CDP-1,2-dioctadecanoylglycerol + Diphosphate | cytosol | 2.7.7.41 | WP_079213234.1 | -
Phosphatidylglycerol synthase (n-C18:0) | CDP-1,2-dioctadecanoylglycerol + Glycerol 3-phosphate -> CMP + H+ + Phosphatidylglycerophosphate (dioctadecanoyl, n-C18:0) | cytosol | 2.7.8.5 | WP_007874352.1 | -
Glycerophosphodiester phosphodiesterase (Glycerophosphocholine) | Sn-Glycero-3-phosphocholine + H2O -> Choline + Glycerol 3-phosphate + H+ | cytosol | 3.1.4.2, 3.1.4.46 | WP_079211957.1 or WP_079212483.1 | -
Glycerol-3-phosphate acyltransferase (C16:0) | Glycerol 3-phosphate + Palmitoyl-ACP (n-C16:0ACP) -> 1-hexadecanoyl-sn-glycerol 3-phosphate + Acyl carrier protein | cytosol | 2.3.1.15 | WP_002963616.1 | -
Glycerol-3-phosphate acyltransferase (C18:1) | Glycerol 3-phosphate + Cis-octadec-11-enoyl-[acyl-carrier protein] (n-C18:1) -> 1-octadec-11-enoyl-sn-glycerol 3-phosphate + Acyl carrier protein | cytosol | 2.3.1.15 | WP_002963616.1 | -
Glycerol 3 phosphate dehydrogenase  NAD | Dihydroxyacetone phosphate + H+ + NADH <-> Glycerol 3-phosphate + NAD+ | cytosol | 1.1.1.8, 1.1.1.94 | WP_079212405.1 | -
Glycerol 3 phosphate dehydrogenase  menaquinone 7 | Glycerol 3-phosphate + Menaquinone 7 -> Dihydroxyacetone phosphate + Menaquinol 7 | cytosol | - | WP_079213119.1 | -
Glycerophosphodiester phosphodiesterase (Glycerophosphoserine) | Glycerophosphoserine + H2O -> Glycerol 3-phosphate + H+ + L-Serine | cytosol | 3.1.4.46 | WP_079212483.1 | -
Glycerophosphodiester phosphodiesterase (Glycerophosphoinositol) | Sn-Glycero-3-phospho-1-inositol + H2O -> Glycerol 3-phosphate + H+ + Myo-Inositol | cytosol | 3.1.4.44 | WP_079212483.1 | -
Lysophospholipase L2 (2-acylglycerophosphoethanolamine, n-C16:0) | 2-Acyl-sn-glycero-3-phosphoethanolamine (n-C16:0) + H2O -> Sn-Glycero-3-phosphoethanolamine + H+ + Hexadecanoate (n-C16:0) | cytosol | 3.1.1.5 | WP_079212094.1 or WP_079213215.1 | -
Glycerophosphodiester phosphodiesterase (Glycerophosphoethanolamine) | Sn-Glycero-3-phosphoethanolamine + H2O -> Ethanolamine + Glycerol 3-phosphate + H+ | cytosol | 3.1.4.2, 3.1.4.46 | WP_079211957.1 or WP_079212483.1 | -
2-acyl-glycerophospho-ethanolamine acyltransferase (n-C16:0) | 2-Acyl-sn-glycero-3-phosphoethanolamine (n-C16:0) + ATP + Hexadecanoate (n-C16:0) -> AMP + Phosphatidylethanolamine (dihexadecanoyl, n-C16:0) + Diphosphate | cytosol | 2.3.1.40 | WP_079213233.1 | -
2-acyl-glycerophospho-glycerol acyltransferase (n-C16:0) | 2-Acyl-sn-glycero-3-phosphoglycerol (n-C16:0) + ATP + Hexadecanoate (n-C16:0) -> AMP + Phosphatidylglycerol (dihexadecanoyl, n-C16:0) + Diphosphate | cytosol | - | WP_079213233.1 | -
Lysophospholipase L2 (2-acylglycerophosphoethanolamine, n-C16:1) | 2-Acyl-sn-glycero-3-phosphoethanolamine (n-C16:1) + H2O -> Sn-Glycero-3-phosphoethanolamine + H+ + Hexadecenoate (n-C16:1) | cytosol | - | WP_079213215.1 | -
2-acyl-glycerophospho-ethanolamine acyltransferase (n-C16:1) | 2-Acyl-sn-glycero-3-phosphoethanolamine (n-C16:1) + ATP + Hexadecenoate (n-C16:1) -> AMP + Phosphatidylethanolamine (dihexadec-9enoyl, n-C16:1) + Diphosphate | cytosol | - | WP_079213233.1 | -
2-acyl-glycerophospho-glycerol acyltransferase (n-C16:1) | 2-Acyl-sn-glycero-3-phosphoglycerol (n-C16:1) + ATP + Hexadecenoate (n-C16:1) -> AMP + Phosphatidylglycerol (dihexadec-9-enoyl, n-C16:1) + Diphosphate | cytosol | - | WP_079213233.1 | -
Lysophospholipase L2 (2-acylglycerophosphoethanolamine, n-C18:1) | 2-Acyl-sn-glycero-3-phosphoethanolamine (n-C18:1) + H2O -> Sn-Glycero-3-phosphoethanolamine + H+ + Octadecenoate (n-C18:1) | cytosol | - | WP_079213215.1 | -
2-acyl-glycerophospho-ethanolamine acyltransferase (n-C18:1) | 2-Acyl-sn-glycero-3-phosphoethanolamine (n-C18:1) + ATP + Octadecenoate (n-C18:1) -> AMP + Phosphatidylethanolamine (dioctadec-11-enoyl, n-C18:1) + Diphosphate | cytosol | - | WP_079213233.1 | -
2-acyl-glycerophospho-glycerol acyltransferase (n-C18:1) | 2-Acyl-sn-glycero-3-phosphoglycerol (n-C18:1) + ATP + Octadecenoate (n-C18:1) -> AMP + Phosphatidylglycerol (dioctadec-11-enoyl, n-C18:1) + Diphosphate | cytosol | - | WP_079213233.1 | -
Lysophospholipase L2 (2-acylglycerophosphoglycerol, n-C16:0) | 2-Acyl-sn-glycero-3-phosphoglycerol (n-C16:0) + H2O -> Glycerophosphoglycerol + H+ + Hexadecanoate (n-C16:0) | cytosol | - | WP_079213215.1 | -
Glycerophosphodiester phosphodiesterase (Glycerophosphoglycerol) | Glycerophosphoglycerol + H2O -> Glycerol 3-phosphate + Glycerol + H+ | cytosol | 3.1.4.46 | WP_079212483.1 | -
Lysophospholipase L2 (2-acylglycerophosphoglycerol, n-C16:1) | 2-Acyl-sn-glycero-3-phosphoglycerol (n-C16:1) + H2O -> Glycerophosphoglycerol + H+ + Hexadecenoate (n-C16:1) | cytosol | - | WP_079213215.1 | -
Lysophospholipase L2 (2-acylglycerophosphoglycerol, n-C18:1) | 2-Acyl-sn-glycero-3-phosphoglycerol (n-C18:1) + H2O -> Glycerophosphoglycerol + H+ + Octadecenoate (n-C18:1) | cytosol | - | WP_079213215.1 | -
Phosphatidylglycerol phosphate phosphatase (periplasm, n-C14:0) | H2O + Phosphatidylglycerophosphate (didodecanoyl, n-C12:0) -> Phosphatidylglycerol (didodecanoyl, n-C12:0) + Phosphate | periplasm | 3.1.3.27 | - | -
Cardiolipin synthase (periplasmic, n-C12:0) | 2 Phosphatidylglycerol (didodecanoyl, n-C12:0) <-> Cardiolipin (tetradodecanoyl, n-C12:0) + Glycerol | periplasm | - | WP_007876457.1 | -
Cardiolipin hydrolase (periplasm, n-C12:0) | Cardiolipin (tetradodecanoyl, n-C12:0) + H2O -> H+ + 1,2-didodecanoyl-sn-glycerol 3-phosphate + Phosphatidylglycerol (didodecanoyl, n-C12:0) | periplasm | - | - | -
Phosphatidate phosphatase (periplasmic, n-C12:0) | H2O + 1,2-didodecanoyl-sn-glycerol 3-phosphate -> 1,2-Diacyl-sn-glycerol (didodecanoyl, n-C12:0) + Phosphate | periplasm | - | - | -
Phospholipase A1 (phosphatidylglycerol, n-C12:0) (periplasm) | H2O + Phosphatidylglycerol (didodecanoyl, n-C12:0) -> 2-Acyl-sn-glycero-3-phosphoglycerol (n-C12:0) + Dodecanoate (n-C12:0) + H+ | periplasm | - | - | -
Cardiolipin synthase (periplasmic, n-C14:0) | 2 Phosphatidylglycerol (ditetradecanoyl, n-C14:0) <-> Cardiolipin (tetratetradecanoyl, n-C14:0) + Glycerol | periplasm | - | WP_007876457.1 | -
Cardiolipin hydrolase (periplasm, n-C14:0) | Cardiolipin (tetratetradecanoyl, n-C14:0) + H2O -> H+ + 1,2-ditetradecanoyl-sn-glycerol 3-phosphate + Phosphatidylglycerol (ditetradecanoyl, n-C14:0) | periplasm | - | - | -
Phosphatidate phosphatase (periplasmic, n-C14:0) | H2O + 1,2-ditetradecanoyl-sn-glycerol 3-phosphate -> 1,2-Diacyl-sn-glycerol (ditetradecanoyl, n-C14:0) + Phosphate | periplasm | - | - | -
Phospholipase A1 (phosphatidylglycerol, n-C14:0) (periplasm) | H2O + Phosphatidylglycerol (ditetradecanoyl, n-C14:0) -> 2-Acyl-sn-glycero-3-phosphoglycerol (n-C14:0) + H+ + Tetradecanoate (n-C14:0) | periplasm | - | - | -
Cardiolipin synthase (periplasmic, n-C14:1) | 2 Phosphatidylglycerol (ditetradec-7-enoyl, n-C14:1) <-> Cardiolipin (tetratetradec-7-enoyl, n-C14:1) + Glycerol | periplasm | - | WP_007876457.1 | -
Cardiolipin hydrolase (periplasm, n-C14:1) | Cardiolipin (tetratetradec-7-enoyl, n-C14:1) + H2O -> H+ + 1,2-ditetradec-7-enoyl-sn-glycerol 3-phosphate + Phosphatidylglycerol (ditetradec-7-enoyl, n-C14:1) | periplasm | - | - | -
Phosphatidate phosphatase (periplasmic, n-C14:1) | H2O + 1,2-ditetradec-7-enoyl-sn-glycerol 3-phosphate -> 1,2-Diacyl-sn-glycerol (ditetradec-7-enoyl, n-C14:1) + Phosphate | periplasm | - | - | -
Phospholipase A1 (phosphatidylglycerol, n-C14:1) (periplasm) | H2O + Phosphatidylglycerol (ditetradec-7-enoyl, n-C14:1) -> 2-Acyl-sn-glycero-3-phosphoglycerol (n-C14:1) + H+ + Tetradecenoate (n-C14:1) | periplasm | - | - | -
Cardiolipin synthase (periplasmic, n-C16:0) | 2 Phosphatidylglycerol (dihexadecanoyl, n-C16:0) <-> Cardiolipin (tetrahexadecanoyl, n-C16:0) + Glycerol | periplasm | - | WP_007876457.1 | -
Cardiolipin hydrolase (periplasm, n-C16:0) | Cardiolipin (tetrahexadecanoyl, n-C16:0) + H2O -> H+ + 1,2-dihexadecanoyl-sn-glycerol 3-phosphate + Phosphatidylglycerol (dihexadecanoyl, n-C16:0) | periplasm | - | - | -
Phospholipase A2 (phosphatidate, n-C16:0) (periplasm) | H2O + 1,2-dihexadecanoyl-sn-glycerol 3-phosphate -> 1-hexadecanoyl-sn-glycerol 3-phosphate + H+ + Hexadecanoate (n-C16:0) | periplasm | 3.1.1.4 | - | -
Lysophospholipase L1 (2-acylglycerophosphotidate, n-C16:0) (periplasm) | 1-hexadecanoyl-sn-glycerol 3-phosphate + H2O -> Glycerol 3-phosphate + H+ + Hexadecanoate (n-C16:0) | periplasm | 3.1.1.5 | WP_079211376.1 | -
Phospholipase A1 (phosphatidylglycerol, n-C16:0) (periplasm) | H2O + Phosphatidylglycerol (dihexadecanoyl, n-C16:0) -> 2-Acyl-sn-glycero-3-phosphoglycerol (n-C16:0) + H+ + Hexadecanoate (n-C16:0) | periplasm | - | - | -
Cardiolipin synthase (periplasmic, n-C16:1) | 2 Phosphatidylglycerol (dihexadec-9-enoyl, n-C16:1) <-> Cardiolipin (tetrahexadec-9-enoyl, n-C16:1) + Glycerol | periplasm | - | WP_007876457.1 | -
Cardiolipin hydrolase (periplasm, n-C16:1) | Cardiolipin (tetrahexadec-9-enoyl, n-C16:1) + H2O -> H+ + 1,2-dihexadec-9-enoyl-sn-glycerol 3-phosphate + Phosphatidylglycerol (dihexadec-9-enoyl, n-C16:1) | periplasm | - | - | -
Phosphatidate phosphatase (periplasmic, n-C16:1) | H2O + 1,2-dihexadec-9-enoyl-sn-glycerol 3-phosphate -> 1,2-Diacyl-sn-glycerol (dihexadec-9-enoyl, n-C16:1) + Phosphate | periplasm | - | - | -
Phospholipase A1 (phosphatidylglycerol, n-C16:1) (periplasm) | H2O + Phosphatidylglycerol (dihexadec-9-enoyl, n-C16:1) -> 2-Acyl-sn-glycero-3-phosphoglycerol (n-C16:1) + H+ + Hexadecenoate (n-C16:1) | periplasm | - | - | -
Cardiolipin synthase (periplasmic, n-C18:0) | 2 Phosphatidylglycerol (dioctadecanoyl, n-C18:0) <-> Cardiolipin (tetraoctadecanoyl, n-C18:0) + Glycerol | periplasm | - | WP_007876457.1 | -
Cardiolipin hydrolase (periplasm, n-C18:0) | Cardiolipin (tetraoctadecanoyl, n-C18:0) + H2O -> H+ + 1,2-dioctadecanoyl-sn-glycerol 3-phosphate + Phosphatidylglycerol (dioctadecanoyl, n-C18:0) | periplasm | - | - | -
Phosphatidate phosphatase (periplasmic, n-C18:0) | H2O + 1,2-dioctadecanoyl-sn-glycerol 3-phosphate -> 1,2-Diacyl-sn-glycerol (dioctadecanoyl, n-C18:0) + Phosphate | periplasm | - | - | -
Phospholipase A1 (phosphatidylglycerol, n-C18:0) (periplasm) | H2O + Phosphatidylglycerol (dioctadecanoyl, n-C18:0) -> 2-Acyl-sn-glycero-3-phosphoglycerol (n-C18:0) + H+ + Octadecanoate (n-C18:0) | periplasm | - | - | -
Cardiolipin synthase (periplasmic, n-C18:1) | 2 Phosphatidylglycerol (dioctadec-11-enoyl, n-C18:1) <-> Cardiolipin (tetraoctadec-11-enoyl, n-C18:1) + Glycerol | periplasm | - | WP_007876457.1 | -
Cardiolipin hydrolase (periplasm, n-C18:1) | Cardiolipin (tetraoctadec-11-enoyl, n-C18:1) + H2O -> H+ + 1,2-dioctadec-11-enoyl-sn-glycerol 3-phosphate + Phosphatidylglycerol (dioctadec-11-enoyl, n-C18:1) | periplasm | - | - | -
Phospholipase A2 (phosphatidate, n-C18:1) (periplasm) | H2O + 1,2-dioctadec-11-enoyl-sn-glycerol 3-phosphate -> 1-octadec-11-enoyl-sn-glycerol 3-phosphate + H+ + Octadecenoate (n-C18:1) | periplasm | - | - | -
Lysophospholipase L1 (2-acylglycerophosphotidate, n-C18:1) (periplasm) | 1-octadec-11-enoyl-sn-glycerol 3-phosphate + H2O -> Glycerol 3-phosphate + H+ + Octadecenoate (n-C18:1) | periplasm | - | WP_079211376.1 | -
Phospholipase A1 (phosphatidylglycerol, n-C18:1) (periplasm) | H2O + Phosphatidylglycerol (dioctadec-11-enoyl, n-C18:1) -> 2-Acyl-sn-glycero-3-phosphoglycerol (n-C18:1) + H+ + Octadecenoate (n-C18:1) | periplasm | - | - | -
Phospholipase A2 (phosphatidylglycerol, n-C18:1) (periplasm) | H2O + Phosphatidylglycerol (dioctadec-11-enoyl, n-C18:1) -> 1-Acyl-sn-glycero-3-phosphoglycerol (n-C18:1) + H+ + Octadecenoate (n-C18:1) | periplasm | - | - | -
Lysophospholipase L1  2 acylglycerophosphoglycerol  n C181   periplasm | 1-Acyl-sn-glycero-3-phosphoglycerol (n-C18:1) + H2O -> Glycerophosphoglycerol + H+ + Vaccenic acid | periplasm | - | WP_079211376.1 | -
Lysophospholipase L1 (2-acylglycerophosphoglycerol, n-C18:1) (periplasm) | 1-Acyl-sn-glycero-3-phosphoglycerol (n-C18:1) + H2O -> Glycerophosphoglycerol + H+ + Octadecenoate (n-C18:1) | periplasm | - | WP_079211376.1 | -
Phosphatidylglycerol phosphate phosphatase (periplasm, n-C14:0) | H2O + Phosphatidylglycerophosphate (ditetradecanoyl, n-C14:0) -> Phosphatidylglycerol (ditetradecanoyl, n-C14:0) + Phosphate | periplasm | - | - | -
Phosphatidylglycerol phosphate phosphatase (periplasm, n-C14:1) | H2O + Phosphatidylglycerophosphate (ditetradec-7-enoyl, n-C14:1) -> Phosphatidylglycerol (ditetradec-7-enoyl, n-C14:1) + Phosphate | periplasm | - | - | -
Phosphatidylglycerol phosphate phosphatase (periplasm, n-C16:0) | H2O + Phosphatidylglycerophosphate (dihexadecanoyl, n-C16:0) -> Phosphatidylglycerol (dihexadecanoyl, n-C16:0) + Phosphate | periplasm | 3.1.3.27 | - | -
Phosphatidylglycerol phosphate phosphatase (periplasm, n-C16:1) | H2O + Phosphatidylglycerophosphate (dihexadec-9-enoyl, n-C16:1) -> Phosphatidylglycerol (dihexadec-9-enoyl, n-C16:1) + Phosphate | periplasm | 3.1.3.27 | - | -
Phosphatidylglycerol phosphate phosphatase (periplasm, n-C18:0) | H2O + Phosphatidylglycerophosphate (dioctadecanoyl, n-C18:0) -> Phosphatidylglycerol (dioctadecanoyl, n-C18:0) + Phosphate | periplasm | 3.1.3.27 | - | -
Phosphatidylglycerol phosphate phosphatase (periplasm, n-C18:1) | H2O + Phosphatidylglycerophosphate (dioctadec-11-enoyl, n-C18:1) -> Phosphatidylglycerol (dioctadec-11-enoyl, n-C18:1) + Phosphate | periplasm | 3.1.3.27 | - | -
Phospholipase A1 (phosphatidylethanolamine, n-C12:0) (periplasm) | H2O + Phosphatidylethanolamine (didodecanoyl, n-C12:0) -> 2-Acyl-sn-glycero-3-phosphoethanolamine (n-C12:0) + Dodecanoate (n-C12:0) + H+ | periplasm | - | - | -
Phospholipase A1 (phosphatidylethanolamine, n-C16:1) (periplasm) | H2O + Phosphatidylethanolamine (dihexadec-9enoyl, n-C16:1) -> 2-Acyl-sn-glycero-3-phosphoethanolamine (n-C16:1) + H+ + Hexadecenoate (n-C16:1) | periplasm | - | - | -
Phospholipase A1 (phosphatidylethanolamine, n-C18:0) (periplasm) | H2O + Phosphatidylethanolamine (dioctadecanoyl, n-C18:0) -> 2-Acyl-sn-glycero-3-phosphoethanolamine (n-C18:0) + H+ + Octadecanoate (n-C18:0) | periplasm | 3.1.1.32 | - | -
Phospholipase A1 (phosphatidylethanolamine, n-C18:1) (periplasm) | H2O + Phosphatidylethanolamine (dioctadec-11-enoyl, n-C18:1) -> 2-Acyl-sn-glycero-3-phosphoethanolamine (n-C18:1) + H+ + Octadecenoate (n-C18:1) | periplasm | - | - | -
Phospholipase A2  phosphatidylethanolamine  n C181   periplasm | H2O + Phosphatidylethanolamine (dioctadec-11-enoyl, n-C18:1) -> 1-Acyl-sn-glycero-3-phosphoethanolamine (n-C18:1) + H+ + Vaccenic acid | periplasm | - | - | -
Lysophospholipase L1  2 acylglycerophosphoethanolamine  n C181   periplasm | 1-Acyl-sn-glycero-3-phosphoethanolamine (n-C18:1) + H2O -> Sn-Glycero-3-phosphoethanolamine + H+ + Vaccenic acid | periplasm | - | WP_079211376.1 | -
Lysophospholipase L1 (2-acylglycerophosphoethanolamine, n-C18:1) (periplasm) | 1-Acyl-sn-glycero-3-phosphoethanolamine (n-C18:1) + H2O -> Sn-Glycero-3-phosphoethanolamine + H+ + Octadecenoate (n-C18:1) | periplasm | - | WP_079211376.1 | -